KBase model GCF_000237065.1: genome-scale metabolic model of Pseudomonas ogarae

The model has 1445 reactions, 1261 metabolites and 1226 genes. Metabolites by compartment: cytosol 1132, extracellular space 129.
The model file names no subsystems; reactions are grouped by the subsystem or pathway that their identifiers have in BiGG, VMH, KEGG or MetaCyc, so a group may be only a fragment of its pathway.

Subsystems (reactions, genes):
- Reactions with no subsystem: 231, 261
- Exchange and demand reactions: 132, 0
- Glycerophospholipid metabolism: 105, 26
- Transport: 81, 90
- Purine metabolism: 65, 50
- Transport, Inner Membrane: 52, 102
- Pyrimidine metabolism: 44, 43
- Porphyrin and chlorophyll metabolism: 37, 30
- Arginine and proline metabolism: 34, 55
- Fatty acid biosynthesis: 30, 40
- Glycine, serine and threonine metabolism: 26, 58
- Valine, leucine and isoleucine degradation: 24, 32
- Glycolysis / Gluconeogenesis: 20, 49
- Phenylalanine, tyrosine and tryptophan biosynthesis: 19, 27
- Cysteine and methionine metabolism: 18, 17
- Fatty acid elongation: 18, 18
- Lipopolysaccharide biosynthesis: 18, 13
- Glyoxylate and dicarboxylate metabolism: 18, 40
- Pentose phosphate pathway: 18, 17
- Histidine metabolism: 16, 33
- Ubiquinone and other terpenoid-quinone biosynthesis: 15, 21
- Nicotinate and nicotinamide metabolism: 14, 15
- Folate biosynthesis: 13, 14
- Inorganic Ion Transport and Metabolism: 13, 23
- Alanine, aspartate and glutamate metabolism: 13, 31
- Vitamin B6 metabolism: 12, 14
- Pantothenate and CoA biosynthesis: 12, 11
- Terpenoid backbone biosynthesis: 12, 7
- Pyruvate metabolism: 11, 14
- Citrate cycle (TCA cycle): 11, 13
- Amino sugar and nucleotide sugar metabolism: 11, 14
- Benzoate degradation: 10, 19
- Oxidative Phosphorylation: 10, 33
- Propanoate metabolism: 10, 13
- Valine, leucine and isoleucine biosynthesis: 10, 11
- Lipopolysaccharide Biosynthesis / Recycling: 10, 3
- Fructose and mannose metabolism: 9, 11
- Riboflavin metabolism: 9, 8
- Phenylalanine metabolism: 9, 20
- Starch and sucrose metabolism: 9, 7
- Ascorbate and aldarate metabolism: 8, 6
- Lysine degradation: 8, 11
- Lysine biosynthesis: 8, 7
- Peptidoglycan biosynthesis: 7, 5
- Streptomycin biosynthesis: 7, 12
- Tyrosine metabolism: 7, 8
- One carbon pool by folate: 7, 8
- Nitrogen metabolism: 7, 13
- Fatty Acid Degradation: 7, 21
- Glutathione metabolism: 6, 11
- beta-Alanine metabolism: 6, 27
- Thiamine metabolism: 6, 6
- Cofactor and Prosthetic Group Biosynthesis: 5, 7
- Pentose and glucuronate interconversions: 5, 6
- Alternate Carbon Metabolism: 5, 5
- Inositol phosphate metabolism: 5, 4
- Sulfur metabolism: 5, 4
- Galactose metabolism: 5, 8
- Transport, extracellular: 4, 6
- Taurine and hypotaurine metabolism: 3, 7
- Transport, Vacuolar: 3, 10
- Carbon fixation in photosynthetic organisms: 3, 3
- Butanoate metabolism: 3, 12
- Citric Acid Cycle: 3, 6
- D-Glutamine and D-glutamate metabolism: 3, 3
- Biotin metabolism: 3, 4
- Synthesis and degradation of ketone bodies: 3, 4
- Glycerolipid metabolism: 3, 23
- Cysteine Metabolism: 2, 3
- glycerol-3-phosphate to cytochrome bo oxidase electron transfer: 2, 1
- Lipid A-core biosynthesis (E. coli K-12): 2, 2
- Methane metabolism: 2, 2
- Transport, Outer Membrane Porin: 2, 3
- catechol degradation to beta-ketoadipate: 2, 2
- superpathway of chorismate metabolism: 2, 4
- adenosylcobalamin biosynthesis II (aerobic): 2, 3
- D-Alanine metabolism: 2, 1
- aerobic respiration I (cytochrome c): 2, 6
- long-chain fatty acid activation: 2, 8
- Biosynthesis of siderophore group nonribosomal peptides: 1, 6
- superpathway of (Kdo)2-lipid A biosynthesis: 1, 1
- (aminomethyl)phosphonate degradation: 1, 1
- Purine and Pyrimidine Biosynthesis: 1, 1
- Cyanoamino acid metabolism: 1, 3
- Vitamin B12 metabolism: 1, 1
- glycerol degradation I: 1, 1
- Butirosin and neomycin biosynthesis: 1, 2
- superpathway of phospholipid biosynthesis I (bacteria): 1, 3
- Peptidoglycan Metabolism: 1, 2
- Aminobenzoate degradation: 1, 3
- Lipoic acid metabolism: 1, 1
- superoxide radicals degradation: 1, 2
- choline-O-sulfate degradation: 1, 1
- TCA cycle VII (acetate-producers): 1, 2
- Oxidoreduction of electron transfer metabolites: 1, 13
- rubber biosynthesis: 1, 1
- Alanine and Aspartate Metabolism: 1, 2
- Lipids: 1, 2
- heterolactic fermentation: 1, 1
- ATP biosynthesis: 1, 5
- superpathway of methylglyoxal degradation: 1, 1
- acetoin degradation: 1, 3
- enterobacterial common antigen biosynthesis: 1, 1
- Selenocompound metabolism: 1, 1
- L-methionine salvage from L-homocysteine: 1, 1
- pyruvate fermentation to hexanol (engineered): 1, 2
- Methionine and cysteine metabolism: 1, 1
- L-valine degradation I: 1, 1
- Valine, leucine, and isoleucine metabolism: 1, 6
- Carbon fixation pathways in prokaryotes: 1, 4
- superpathway of cytosolic glycolysis (plants), pyruvate dehydrogenase and TCA cycle: 1, 4
- Channel-type facilitator: 1, 3
- Styrene degradation: 1, 3
- Carbohydrates and related molecules: 1, 1
- Inositol Metabolism: 1, 1
- Nucleotide Metabolism: 1, 1
- arsenic detoxification (mammals): 1, 1
- superpathway of histidine, purine, and pyrimidine biosynthesis: 1, 1
- Tryptophan metabolism: 1, 3
- Respiration: 1, 2
- Alternate Carbon: 1, 1
- superpathway of purine nucleotides de novo biosynthesis II: 1, 1
- pentose phosphate pathway (oxidative branch) I: 1, 1
- Fatty acid activation: 1, 8
- L-lysine biosynthesis I: 1, 0
- Teichoic acid biosynthesis: 1, 0
- Threonine and Lysine Metabolism: 1, 0
- Fatty acid synthesis: 1, 0

Biomass reaction GramNegativeBiomass auto biomass: 35.5403 H2O + 40.1102 ATP + 0.00309647 NAD + 0.00309647 NADP + 0.00309647 CoA + 0.00309647 FAD + 0.00309647 Pyridoxal phosphate + 0.00309647 S-Adenosyl-L-methionine + 0.219088 L-Glutamate + 0.00309647 Heme + 0.00309647 Mn2+ + 0.50987 Glycine + 0.00309647 Zn2+ + 0.427934 L-Alanine + 0.135407 GTP + 0.285438 L-Lysine + 0.200831 L-Aspartate + 0.00309647 GSH + 0.00309647 Sulfate + 0.246697 L-Arginine + 0.0841036 CTP + 0.219088 L-Glutamine + 0.179456 L-Serine + 0.00309647 TPP + 0.00309647 Cu2+ + 0.127801 L-Methionine + 0.0908319 UTP + 0.00309647 Ca2+ + 0.0472019 L-Tryptophan + 0.154519 L-Phenylalanine + 0.120677 L-Tyrosine + 0.0761465 L-Cysteine + 0.00309647 Tetrahydrofolate + 0.00309647 Cl- + 0.375389 L-Leucine + 0.0125588 dATP + 0.00309647 Putrescine + 0.0792636 L-Histidine + 0.184355 L-Proline + 0.200831 L-Asparagine + 0.00309647 Co2+ + 0.352233 L-Valine + 0.211073 L-Threonine + 0.00309647 Calomide + 0.00309647 10-Formyltetrahydrofolate + 0.00309647 K+ + 0.00309647 Riboflavin + 0.019479 dGTP + 0.00309647 Mg + 0.00309647 Spermidine + 0.241799 L-Isoleucine + 0.00309647 5-Methyltetrahydrofolate + 0.019479 dCTP + 0.0125588 TTP + 0.00309647 Siroheme + 0.0250106 Bactoprenyl diphosphate + 0.00309647 Fe2+ + 0.00309647 fe3 + 0.00309647 ACP + 0.00309647 2-Demethylmenaquinone 8 + 0.0250106 core oligosaccharide lipid A + 0.00309647 Menaquinone 8 + 0.010648 phosphatidylethanolamine dioctadecanoyl + 0.010648 Phosphatidylglycerol dioctadecanoyl + 0.00309647 Ubiquinone-8 + 0.0250106 Peptidoglycan polymer (n subunits) + 0.010648 Diisoheptadecanoylphosphatidylethanolamine + 0.010648 Dianteisoheptadecanoylphosphatidylethanolamine + 0.010648 Diisoheptadecanoylphosphatidylglycerol + 0.010648 Dianteisoheptadecanoylphosphatidylglycerol + 0.010648 Stearoylcardiolipin (B. subtilis) + 0.010648 Isoheptadecanoylcardiolipin (B. subtilis) + 0.010648 Anteisoheptadecanoylcardiolipin (B. subtilis) + Protein biosynthesis + DNA replication + RNA transcription => 40 ADP + 39.9969 Phosphate + 0.484594 PPi + 40 H+ + 0.00309647 Dimethylbenzimidazole + 0.00309647 Cobinamide + Biomass + 0.00309647 apo-ACP + 0.0250106 Peptidoglycan polymer (n-1 subunits)